Metabolic pathways - Chlamydia trachomatis RC-F/69 (part 3 of 3)
KEGG pathway ctcf01100
Organism: Chlamydia trachomatis RC-F/69 (Prokaryotes > Bacteria > Chlamydiota > Chlamydia)
Genes are placed on KEGG's reference pathway by orthology. The organism may not use every step.

Further reactions
- L-Tyrosine <=> 3-(4-Hydroxyphenyl)pyruvate. L-Tyrosine + 2-Oxoglutarate <=> 3-(4-Hydroxyphenyl)pyruvate + L-Glutamate (R00734, EC 2.6.1.1). Catalysed by aspartate aminotransferase: CTRC69_03385.
- Dephospho-CoA <=> CoA. ATP + Dephospho-CoA <=> ADP + CoA (R00130, EC 2.7.1.24). Catalysed by dephospho-CoA kinase: coaE (CTRC69_02620).
- N-Acetyl-alpha-D-galactosamine 1-phosphate <=> UDP-N-acetyl-D-galactosamine. UTP + N-Acetyl-alpha-D-galactosamine 1-phosphate <=> Diphosphate + UDP-N-acetyl-D-galactosamine (R10183, EC 2.7.7.83). Catalysed by UDP-N-acetylglucosamine/UDP-N-acetylgalactosamine diphosphorylase: CTRC69_03810.
- L-Arginine <=> Agmatine. L-Arginine <=> Agmatine + CO2 (R00566, EC 4.1.1.19). Catalysed by arginine decarboxylase: CTRC69_01970.
- Sulfite <=> Hydrogen sulfide. Hydrogen sulfide + 3 NADP+ + 3 H2O <=> Sulfite + 3 NADPH + 3 H+ (R00858, EC 1.8.1.2). Catalysed by sulfite reductase (NADPH) flavoprotein alpha-component: CTRC69_02295.
- Dihydrolipoylprotein <=> Lipoylprotein. Dihydrolipoylprotein + NAD+ <=> Lipoylprotein + NADH + H+ (R03815, EC 1.8.1.4). Catalysed by dihydrolipoyl dehydrogenase: CTRC69_02955.
- Phenylpyruvate <=> L-Phenylalanine. L-Phenylalanine + 2-Oxoglutarate <=> Phenylpyruvate + L-Glutamate (R00694, EC 2.6.1.1). Catalysed by aspartate aminotransferase: CTRC69_03385.
- Starch <=> D-Glucose 1-phosphate. Starch + Orthophosphate <=> Amylose + D-Glucose 1-phosphate (R02111, EC 2.4.1.1). Catalysed by glycogen phosphorylase: CTRC69_01295; 4-alpha-glucanotransferase: CTRC69_00455.
- 2-Oxoadipate <=> Glutaryl-CoA. 2-Oxoadipate + CoA + NAD+ <=> Glutaryl-CoA + CO2 + NADH + H+ (R01933, EC 1.2.1.-). Catalysed by dihydrolipoyl dehydrogenase: CTRC69_02955; 2-oxoglutarate dehydrogenase E2 component (dihydrolipoamide succinyltransferase): CTRC69_00295, CTRC69_02105.
- Malonyl-[acyl-carrier protein] + Hexadecanoyl-[acp] <=> 3-Oxostearoyl-[acp]. Hexadecanoyl-[acp] + Malonyl-[acyl-carrier protein] <=> 3-Oxostearoyl-[acp] + Acyl-carrier protein + CO2 (R07762, EC 2.3.1.179). Catalysed by 3-oxoacyl-[acyl-carrier-protein] synthase II: CTRC69_04110.
- 3-Oxostearoyl-[acp] <=> (3R)-3-Hydroxyoctadecanoyl-[acyl-carrier protein]. 3-Oxostearoyl-[acp] + NADPH + H+ <=> (3R)-3-Hydroxyoctadecanoyl-[acyl-carrier protein] + NADP+ (R07763, EC 1.1.1.100). Catalysed by 3-oxoacyl-[acyl-carrier protein] reductase: fabG.
- (3R)-3-Hydroxyoctadecanoyl-[acyl-carrier protein] <=> (2E)-Octadecenoyl-[acp]. (3R)-3-Hydroxyoctadecanoyl-[acyl-carrier protein] <=> (2E)-Octadecenoyl-[acp] + H2O (R07764, EC 2.3.1.-, 4.2.1.-). Catalysed by 3-hydroxyacyl-[acyl-carrier-protein] dehydratase: fabZ.
- (2E)-Octadecenoyl-[acp] <=> Octadecanoyl-[acyl-carrier protein]. (2E)-Octadecenoyl-[acp] + NADH + H+ <=> Octadecanoyl-[acyl-carrier protein] + NAD+ (R07765, EC 1.3.1.9). Catalysed by enoyl-[acyl-carrier protein] reductase I: CTRC69_00540.
- Octanoic acid <=> [Lipoyl-carrier protein E2]-N6-octanoyl-L-lysine. ATP + Octanoic acid + Lipoyl-carrier protein E2 <=> [Lipoyl-carrier protein E2]-N6-octanoyl-L-lysine + AMP + Diphosphate (R12429, EC 6.3.1.20). Catalysed by lipoate---protein ligase: CTRC69_01485, CTRC69_02665.
- CoA <=> Acyl-carrier protein. CoA + Apo-[acyl-carrier protein] <=> Adenosine 3',5'-bisphosphate + Acyl-carrier protein (R01625, EC 2.7.8.7). Catalysed by holo-[acyl-carrier protein] synthase: acpS (CTRC69_00520).
- (4R)-4-Hydroxy-2-oxoglutarate <=> L-erythro-4-Hydroxyglutamate. L-erythro-4-Hydroxyglutamate + 2-Oxoglutarate <=> (4R)-4-Hydroxy-2-oxoglutarate + L-Glutamate (R05052, EC 2.6.1.1). Catalysed by aspartate aminotransferase: CTRC69_03385.
- alpha-D-Ribose 1,2-cyclic phosphate 5-phosphate <=> D-Ribose 1,5-bisphosphate. alpha-D-Ribose 1,2-cyclic phosphate 5-phosphate + H2O <=> D-Ribose 1,5-bisphosphate (R10205, EC 3.1.4.55). Catalysed by phosphoribosyl 1,2-cyclic phosphate phosphodiesterase: CTRC69_02005.
- Pyruvate <=> Acetyl-CoA. Pyruvate + CoA + NAD+ <=> Acetyl-CoA + CO2 + NADH + H+ (R00209, EC 1.2.1.104). Catalysed by pyruvate dehydrogenase E1 component subunit alpha: CTRC69_01280; pyruvate dehydrogenase E1 component subunit beta: CTRC69_01285; dihydrolipoyl dehydrogenase: CTRC69_02955; pyruvate dehydrogenase E2 component (dihydrolipoyllysine-residue acetyltransferase): CTRC69_01290.
- L-Cysteate <=> 3-Sulfopyruvate. L-Cysteate + 2-Oxoglutarate <=> 3-Sulfopyruvate + L-Glutamate (R02433, EC 2.6.1.1). Catalysed by aspartate aminotransferase: CTRC69_03385.
- D-Alanine <=> D-Alanyl-D-alanine. ATP + 2 D-Alanine <=> ADP + Orthophosphate + D-Alanyl-D-alanine (R01150, EC 6.3.2.4). Catalysed by D-alanine-D-alanine ligase: CTRC69_04070.
- 3-Sulfinylpyruvate <=> 3-Sulfino-L-alanine. 3-Sulfino-L-alanine + 2-Oxoglutarate <=> 3-Sulfinylpyruvate + L-Glutamate (R02619, EC 2.6.1.1). Catalysed by aspartate aminotransferase: CTRC69_03385.
- L-Cysteine + [Enzyme]-cysteine <=> [Enzyme]-S-sulfanylcysteine. [Enzyme]-cysteine + L-Cysteine <=> [Enzyme]-S-sulfanylcysteine + L-Alanine (R07460, EC 2.8.1.7). Catalysed by cysteine desulfurase: CTRC69_01345, CTRC69_03845.
- Mercaptopyruvate <=> L-Cysteine. L-Cysteine + 2-Oxoglutarate <=> Mercaptopyruvate + Glutamate (R00896, EC 2.6.1.1). Catalysed by aspartate aminotransferase: CTRC69_03385.
- Phosphoenolpyruvate <=> Pyruvate. Nucleoside triphosphate + Pyruvate <=> NDP + Phosphoenolpyruvate (R02320, EC 2.7.1.40). Catalysed by pyruvate kinase: CTRC69_01745.
- 2-Oxoglutarate <=> Succinyl-CoA. 2-Oxoglutarate + CoA + NAD+ <=> Succinyl-CoA + CO2 + NADH + H+ (R08549, EC 1.2.1.105). Catalysed by 2-oxoglutarate dehydrogenase E1 component: sucA; dihydrolipoyl dehydrogenase: CTRC69_02955; 2-oxoglutarate dehydrogenase E2 component (dihydrolipoamide succinyltransferase): CTRC69_00295, CTRC69_02105.
- Itaconate <=> Itaconyl-CoA. ATP + Itaconate + CoA <=> ADP + Orthophosphate + Itaconyl-CoA (R02404, EC 6.2.1.5). Catalysed by succinyl-CoA synthetase alpha subunit: CTRC69_04410; succinyl-CoA synthetase beta subunit: sucC.
- D-Fructose 6-phosphate <=> D-Fructose 1,6-bisphosphate. Diphosphate + D-Fructose 6-phosphate <=> Orthophosphate + D-Fructose 1,6-bisphosphate (R00764, EC 2.7.1.90). Catalysed by diphosphate-dependent phosphofructokinase: CTRC69_01085.
- GDP <=> GTP. GTP + Pyruvate <=> GDP + Phosphoenolpyruvate (R00430, EC 2.7.1.40). Catalysed by pyruvate kinase: CTRC69_01745.
- Xanthosine 5'-phosphate <=> Xanthosine. Xanthosine 5'-phosphate + H2O <=> Xanthosine + Orthophosphate (R02719, EC 3.1.3.5). Catalysed by 5'/3'-nucleotidase: surE.
- dGTP <=> dGMP. dGTP + H2O <=> dGMP + Diphosphate (R01855, EC 3.6.1.-). Catalysed by XTP/dITP diphosphohydrolase: CTRC69_03210.
- Deoxyguanosine <=> dGMP. dGMP + H2O <=> Deoxyguanosine + Orthophosphate (R01968, EC 3.1.3.5). Catalysed by 5'/3'-nucleotidase: surE.
- Dihydrofolate <=> Folate. Dihydrofolate + NAD+ <=> Folate + NADH + H+ (R02235, EC 1.5.1.3). Catalysed by dihydrofolate reductase: CTRC69_03245.
- Folate <=> Tetrahydrofolate. Tetrahydrofolate + 2 NAD+ <=> Folate + 2 NADH + 2 H+ (R00937, EC 1.5.1.3). Catalysed by dihydrofolate reductase: CTRC69_03245.
- Folinic acid <=> 5,10-Methenyltetrahydrofolate. ATP + Folinic acid + H+ <=> ADP + Orthophosphate + 5,10-Methenyltetrahydrofolate (R02301, EC 6.3.3.2). Catalysed by 5-formyltetrahydrofolate cyclo-ligase: CTRC69_03450.
- Tetrahydrofolate <=> 10-Formyltetrahydrofolate. L-Methionyl-tRNA + 10-Formyltetrahydrofolate <=> Tetrahydrofolate + N-Formylmethionyl-tRNA (R03940, EC 2.1.2.9). Catalysed by methionyl-tRNA formyltransferase: fmt (CTRC69_02820).
- Folate <=> Tetrahydrofolate. Tetrahydrofolate + 2 NADP+ <=> Folate + 2 NADPH + 2 H+ (R00940, EC 1.5.1.3). Catalysed by dihydrofolate reductase: CTRC69_03245.
- Dihydrofolate <=> Folate. Dihydrofolate + NADP+ <=> Folate + NADPH + H+ (R02236, EC 1.5.1.3). Catalysed by dihydrofolate reductase: CTRC69_03245.
- AMP <=> Adenine. AMP + H2O <=> Adenine + D-Ribose 5-phosphate (R00182, EC 3.2.2.4). Catalysed by AMP nucleosidase: CTRC69_04010.
- Adenosine <=> Adenine. Adenosine + Orthophosphate <=> Adenine + alpha-D-Ribose 1-phosphate (R01561, EC 2.4.2.1). Catalysed by purine-nucleoside/S-methyl-5'-thioadenosine phosphorylase / adenosine deaminase: CTRC69_00300.
- dATP <=> dADP. dATP + Pyruvate <=> dADP + Phosphoenolpyruvate (R01138, EC 2.7.1.40). Catalysed by pyruvate kinase: CTRC69_01745.
- dADP <=> dAMP. ATP + dAMP <=> ADP + dADP (R01547, EC 2.7.4.3). Catalysed by adenylate kinase: adk.
- dAMP <=> Deoxyadenosine. dAMP + H2O <=> Deoxyadenosine + Orthophosphate (R02088, EC 3.1.3.5). Catalysed by 5'/3'-nucleotidase: surE.
- Dimethylallyl diphosphate <=> tRNA containing 6-isopentenyladenosine. Dimethylallyl diphosphate + tRNA adenine <=> Diphosphate + tRNA containing 6-isopentenyladenosine (R01122, EC 2.5.1.75). Catalysed by tRNA dimethylallyltransferase: miaA (CTRC69_04090).
- 3-Methyl-2-oxobutanoic acid <=> L-Valine. L-Valine + H2O + NAD+ <=> 3-Methyl-2-oxobutanoic acid + Ammonia + NADH + H+ (R01434, EC 1.4.1.9). Catalysed by leucine dehydrogenase: CTRC69_04125.
- 3-Methyl-2-oxobutanoic acid <=> [Dihydrolipoyllysine-residue (2-methylpropanoyl)transferase] S-(2-methylpropanoyl)dihydrolipoyllysine. 3-Methyl-2-oxobutanoic acid + Enzyme N6-(lipoyl)lysine <=> [Dihydrolipoyllysine-residue (2-methylpropanoyl)transferase] S-(2-methylpropanoyl)dihydrolipoyllysine + CO2 (R01701, EC 1.2.4.4). Catalysed by 2-oxoisovalerate dehydrogenase E1 component: CTRC69_01790.
- 2-Oxobutanoate <=> 2-(alpha-Hydroxypropyl)thiamine diphosphate. 2-Oxobutanoate + Thiamin diphosphate <=> 2-(alpha-Hydroxypropyl)thiamine diphosphate + CO2 (R10996, EC 1.2.4.4). Catalysed by 2-oxoisovalerate dehydrogenase E1 component: CTRC69_01790.
- 2-(alpha-Hydroxypropyl)thiamine diphosphate <=> Enzyme N6-(S-propyldihydrolipoyl)lysine. 2-(alpha-Hydroxypropyl)thiamine diphosphate + Enzyme N6-(lipoyl)lysine <=> Enzyme N6-(S-propyldihydrolipoyl)lysine + Thiamin diphosphate (R10997, EC 1.2.4.4). Catalysed by 2-oxoisovalerate dehydrogenase E1 component: CTRC69_01790.
- (S)-3-Methyl-2-oxopentanoic acid <=> L-Isoleucine. L-Isoleucine + NAD+ + H2O <=> (S)-3-Methyl-2-oxopentanoic acid + Ammonia + NADH + H+ (R02196, EC 1.4.1.9). Catalysed by leucine dehydrogenase: CTRC69_04125.
- (S)-3-Methyl-2-oxopentanoic acid <=> [Dihydrolipoyllysine-residue (2-methylpropanoyl)transferase] S-(2-methylbutanoyl)dihydrolipoyllysine. (S)-3-Methyl-2-oxopentanoic acid + Enzyme N6-(lipoyl)lysine <=> [Dihydrolipoyllysine-residue (2-methylpropanoyl)transferase] S-(2-methylbutanoyl)dihydrolipoyllysine + CO2 (R04225, EC 1.2.4.4). Catalysed by 2-oxoisovalerate dehydrogenase E1 component: CTRC69_01790.
- D-Fructose 1-phosphate <=> Glycerone phosphate. D-Fructose 1-phosphate <=> Glycerone phosphate + D-Glyceraldehyde (R02568, EC 4.1.2.13). Catalysed by fructose-bisphosphate aldolase, class I: CTRC69_01125.
- CTP <=> CMP. CTP + H2O <=> CMP + Diphosphate (R00515, EC 3.6.1.-). Catalysed by nucleoside triphosphate pyrophosphatase: CTRC69_01840.
- CMP <=> Cytidine. CMP + H2O <=> Cytidine + Orthophosphate (R00511, EC 3.1.3.5). Catalysed by 5'/3'-nucleotidase: surE.
- CDP <=> CMP. ATP + CMP <=> ADP + CDP (R00512, EC 2.7.4.25). Catalysed by CMP/dCMP kinase: cmk (CTRC69_02405).
- dCTP <=> dUTP. dCTP + H2O <=> dUTP + Ammonia (R02325, EC 3.5.4.13). Catalysed by dCTP deaminase: dcd (CTRC69_00200).
- dUDP <=> dUMP. ATP + dUMP <=> ADP + dUDP (R02098, EC 2.7.4.9). Catalysed by dTMP kinase: tmk.
- L-Serine <=> 5,10-Methylenetetrahydromethanopterin. L-Serine + 5,6,7,8-Tetrahydromethanopterin <=> 5,10-Methylenetetrahydromethanopterin + Glycine + H2O (R09099, EC 2.1.2.1). Catalysed by glycine hydroxymethyltransferase: CTRC69_02275.
- Uroporphyrinogen I <=> Coproporphyrinogen I. Uroporphyrinogen I <=> Coproporphyrinogen I + 4 CO2 (R04972, EC 4.1.1.37). Catalysed by uroporphyrinogen decarboxylase: hemE.
- UMP <=> UTP. UTP + H2O <=> UMP + Diphosphate (R00662, EC 3.6.1.-). Catalysed by nucleoside triphosphate pyrophosphatase: CTRC69_01840.
- UMP <=> Uridine. UMP + H2O <=> Uridine + Orthophosphate (R00963, EC 3.1.3.5). Catalysed by 5'/3'-nucleotidase: surE.
- Thiamin diphosphate <=> Thiamin triphosphate. Thiamin diphosphate + ADP <=> Thiamin triphosphate + AMP (R11319, EC 2.7.4.3). Catalysed by adenylate kinase: adk.
- 2-Polyprenyl-6-methoxy-1,4-benzoquinone <=> 2-Polyprenyl-3-methyl-6-methoxy-1,4-benzoquinone. 2-Polyprenyl-6-methoxy-1,4-benzoquinone + S-Adenosyl-L-methionine <=> 2-Polyprenyl-3-methyl-6-methoxy-1,4-benzoquinone + S-Adenosyl-L-homocysteine (R08774). Catalysed by demethylmenaquinone methyltransferase / 2-methoxy-6-polyprenyl-1,4-benzoquinol methylase: ubiE.
- Links Ubiquinol and Ubiquinone. 2 Ubiquinol + Oxygen + 4 H+ <=> 2 Ubiquinone + 2 H2O + 4 H+ (R11325, EC 7.1.1.7). Catalysed by cytochrome bd ubiquinol oxidase subunit I: CTRC69_00070; cytochrome bd ubiquinol oxidase subunit II: CTRC69_00075.
- meso-2,6-Diaminoheptanedioate <=> UDP-N-acetylmuramoyl-L-alanyl-gamma-D-glutamyl-meso-2,6-diaminopimelate. ATP + UDP-N-acetylmuramoyl-L-alanyl-D-glutamate + meso-2,6-Diaminoheptanedioate <=> ADP + Orthophosphate + UDP-N-acetylmuramoyl-L-alanyl-gamma-D-glutamyl-meso-2,6-diaminopimelate (R02788, EC 6.3.2.13). Catalysed by UDP-N-acetylmuramoyl-L-alanyl-D-glutamate--2,6-diaminopimelate ligase: murE (CTRC69_01405).
- UDP-N-acetylmuramoyl-L-alanyl-gamma-D-glutamyl-meso-2,6-diaminopimelate <=> UDP-N-acetylmuramoyl-L-alanyl-D-glutamyl-6-carboxy-L-lysyl-D-alanyl-D-alanine. ATP + UDP-N-acetylmuramoyl-L-alanyl-gamma-D-glutamyl-meso-2,6-diaminopimelate + D-Alanyl-D-alanine <=> ADP + Orthophosphate + UDP-N-acetylmuramoyl-L-alanyl-D-glutamyl-6-carboxy-L-lysyl-D-alanyl-D-alanine (R04617, EC 6.3.2.10). Catalysed by UDP-N-acetylmuramoyl-tripeptide--D-alanyl-D-alanine ligase: CTRC69_04040.
- UDP-N-acetylmuramoyl-L-alanyl-D-glutamyl-6-carboxy-L-lysyl-D-alanyl-D-alanine <=> Undecaprenyl-diphospho-N-acetylmuramoyl-L-alanyl-D-glutamyl-meso-2,6-diaminopimeloyl-D-alanyl-D-alanine. UDP-N-acetylmuramoyl-L-alanyl-D-glutamyl-6-carboxy-L-lysyl-D-alanyl-D-alanine + di-trans,poly-cis-Undecaprenyl phosphate <=> UMP + Undecaprenyl-diphospho-N-acetylmuramoyl-L-alanyl-D-glutamyl-meso-2,6-diaminopimeloyl-D-alanyl-D-alanine (R05630, EC 2.7.8.13). Catalysed by phospho-N-acetylmuramoyl-pentapeptide-transferase: mraY (CTRC69_04045).
- Undecaprenyl-diphospho-N-acetylmuramoyl-L-alanyl-D-glutamyl-meso-2,6-diaminopimeloyl-D-alanyl-D-alanine <=> Undecaprenyl-diphospho-N-acetylmuramoyl-(N-acetylglucosamine)-L-alanyl-D-glutamyl-meso-2,6-diaminopimeloyl-D-alanyl-D-alanine. Undecaprenyl-diphospho-N-acetylmuramoyl-L-alanyl-D-glutamyl-meso-2,6-diaminopimeloyl-D-alanyl-D-alanine + UDP-N-acetyl-alpha-D-glucosamine <=> Undecaprenyl-diphospho-N-acetylmuramoyl-(N-acetylglucosamine)-L-alanyl-D-glutamyl-meso-2,6-diaminopimeloyl-D-alanyl-D-alanine + UDP (R05032, EC 2.4.1.227). Catalysed by UDP-N-acetylglucosamine--N-acetylmuramyl-(pentapeptide) pyrophosphoryl-undecaprenol N-acetylglucosamine transferase: murG (CTRC69_04065).
- Nicotinate D-ribonucleotide <=> Nicotinate D-ribonucleoside. Nicotinate D-ribonucleotide + H2O <=> Nicotinate D-ribonucleoside + Orthophosphate (R03346, EC 3.1.3.5). Catalysed by 5'/3'-nucleotidase: surE.
- dGDP <=> dGTP. dGTP + Pyruvate <=> dGDP + Phosphoenolpyruvate (R01858, EC 2.7.1.40). Catalysed by pyruvate kinase: CTRC69_01745.
- dGDP <=> dGMP. ATP + dGMP <=> ADP + dGDP (R02090, EC 2.7.4.8). Catalysed by guanylate kinase: gmk.
- dCDP <=> dCMP. ATP + dCMP <=> ADP + dCDP (R01665, EC 2.7.4.25). Catalysed by CMP/dCMP kinase: cmk.
- 4-Methyl-2-oxopentanoate <=> L-Leucine. L-Leucine + H2O + NAD+ <=> 4-Methyl-2-oxopentanoate + Ammonia + NADH + H+ (R01088, EC 1.4.1.9). Catalysed by leucine dehydrogenase: CTRC69_04125.
- Links Enzyme N6-(lipoyl)lysine + 4-Methyl-2-oxopentanoate and [Dihydrolipoyllysine-residue (2-methylpropanoyl)transferase] S-(3-methylbutanoyl)dihydrolipoyllysine. 4-Methyl-2-oxopentanoate + Enzyme N6-(lipoyl)lysine <=> [Dihydrolipoyllysine-residue (2-methylpropanoyl)transferase] S-(3-methylbutanoyl)dihydrolipoyllysine + CO2 (R01702, EC 1.2.4.4). Catalysed by 2-oxoisovalerate dehydrogenase E1 component: CTRC69_01790.
- Indole <=> L-Tryptophan. L-Serine + Indole <=> L-Tryptophan + H2O (R00674, EC 4.2.1.20). Catalysed by tryptophan synthase alpha chain: CTRC69_00905; tryptophan synthase beta chain: CTRC69_00900.
- dTTP <=> dTMP. dTTP + H2O <=> dTMP + Diphosphate (R11323, EC 3.6.1.-). Catalysed by nucleoside triphosphate pyrophosphatase: CTRC69_01840.
- Thymidine <=> dTMP. dTMP + H2O <=> Thymidine + Orthophosphate (R01569, EC 3.1.3.5). Catalysed by 5'/3'-nucleotidase: surE.
- Biotin <=> Biotinyl-5'-AMP. ATP + Biotin <=> Diphosphate + Biotinyl-5'-AMP (R01074, EC 6.3.4.15). Catalysed by BirA family transcriptional regulator, biotin operon repressor / biotin---[acetyl-CoA-carboxylase] ligase: CTRC69_03870.
- Biotinyl-5'-AMP <=> Holo-[carboxylase]. Biotinyl-5'-AMP + Apo-[carboxylase] <=> AMP + Holo-[carboxylase] (R05145, EC 6.3.4.15). Catalysed by BirA family transcriptional regulator, biotin operon repressor / biotin---[acetyl-CoA-carboxylase] ligase: CTRC69_03870.
- Maltose <=> D-Glucose. Amylose + n D-Glucose <=> n Maltose (R05196, EC 2.4.1.25). Catalysed by 4-alpha-glucanotransferase: CTRC69_00455.
- Tetrahydrobiopterin <=> 7,8-Dihydrobiopterin. Tetrahydrobiopterin + NADP+ <=> 7,8-Dihydrobiopterin + NADPH + H+ (R11765, EC 1.5.1.3). Catalysed by dihydrofolate reductase: CTRC69_03245.
- Reduced FMN <=> Prenylated FMNH2. Dimethylallyl phosphate + Reduced FMN <=> Prenylated FMNH2 + Orthophosphate (R11225, EC 2.5.1.129). Catalysed by flavin prenyltransferase: CTRC69_01150.
- D-Tagatose 6-phosphate <=> D-Tagatose 1,6-bisphosphate. D-Tagatose 6-phosphate + ATP <=> D-Tagatose 1,6-bisphosphate + ADP (R03236, EC 2.7.1.11). Catalysed by 6-phosphofructokinase 1: CTRC69_01075.
- D-Tagatose 6-phosphate <=> D-Tagatose 1,6-bisphosphate. CTP + D-Tagatose 6-phosphate <=> CDP + D-Tagatose 1,6-bisphosphate (R03237, EC 2.7.1.11). Catalysed by 6-phosphofructokinase 1: CTRC69_01075.
- D-Tagatose 6-phosphate <=> D-Tagatose 1,6-bisphosphate. UTP + D-Tagatose 6-phosphate <=> UDP + D-Tagatose 1,6-bisphosphate (R03238, EC 2.7.1.11). Catalysed by 6-phosphofructokinase 1: CTRC69_01075.
- D-Tagatose 6-phosphate <=> D-Tagatose 1,6-bisphosphate. ITP + D-Tagatose 6-phosphate <=> IDP + D-Tagatose 1,6-bisphosphate (R03239, EC 2.7.1.11). Catalysed by 6-phosphofructokinase 1: CTRC69_01075.
- 3'-Phosphoadenylyl sulfate <=> Adenylyl sulfate. 3'-Phosphoadenylyl sulfate + H2O <=> Adenylyl sulfate + Orthophosphate (R00508, EC 3.1.3.7). Catalysed by 3'(2'), 5'-bisphosphate nucleotidase: CTRC69_04130.
- sn-Glycerol 3-phosphate <=> Glycerone phosphate. sn-Glycerol 3-phosphate + NAD+ <=> Glycerone phosphate + NADH + H+ (R00842, EC 1.1.1.94). Catalysed by glycerol-3-phosphate dehydrogenase (NAD(P)+): gpsA (CTRC69_03805).
- sn-Glycerol 3-phosphate <=> Glycerone phosphate. sn-Glycerol 3-phosphate + NADP+ <=> Glycerone phosphate + NADPH + H+ (R00844, EC 1.1.1.94). Catalysed by glycerol-3-phosphate dehydrogenase (NAD(P)+): gpsA.
- CDP-diacylglycerol <=> Phosphatidylglycerophosphate. CDP-diacylglycerol + sn-Glycerol 3-phosphate <=> CMP + Phosphatidylglycerophosphate (R01801, EC 2.7.8.5). Catalysed by CDP-diacylglycerol---glycerol-3-phosphate 3-phosphatidyltransferase: CTRC69_02640, CTRC69_04255.
- D-Glucose 6-phosphate <=> D-Fructose 6-phosphate (R00771, EC 5.3.1.9). Catalysed by glucose-6-phosphate isomerase: pgi.
- Cys-Gly <=> Glycine + L-Cysteine. Cys-Gly + H2O <=> L-Cysteine + Glycine (R00899, EC 3.4.11.1). Catalysed by leucyl aminopeptidase: CTRC69_00240.
- R-S-Cysteinylglycine <=> S-Substituted L-cysteine. R-S-Cysteinylglycine + H2O <=> S-Substituted L-cysteine + Glycine (R04951, EC 3.4.11.1). Catalysed by leucyl aminopeptidase: CTRC69_00240.
- ITP <=> IMP. ITP + H2O <=> IMP + Diphosphate (R00720, EC 3.6.1.66). Catalysed by XTP/dITP diphosphohydrolase: CTRC69_03210.
- ITP <=> IDP. ATP + IDP <=> ADP + ITP (R00722, EC 2.7.4.6). Catalysed by nucleoside-diphosphate kinase: ndk.
- Acyl-[acyl-carrier protein] <=> trans-2,3-Dehydroacyl-[acyl-carrier protein]. Acyl-[acyl-carrier protein] + NADP+ <=> trans-2,3-Dehydroacyl-[acyl-carrier protein] + NADPH + H+ (R01404, EC 1.3.1.10). Catalysed by enoyl-[acyl-carrier protein] reductase I: CTRC69_00540.
- Deoxycytidine <=> dCMP. dCMP + H2O <=> Deoxycytidine + Orthophosphate (R01664, EC 3.1.3.5). Catalysed by 5'/3'-nucleotidase: surE.
- Nicotinamide-beta-riboside <=> Nicotinamide D-ribonucleotide. Nicotinamide D-ribonucleotide + H2O <=> Nicotinamide-beta-riboside + Orthophosphate (R02323, EC 3.1.3.5). Catalysed by 5'/3'-nucleotidase: surE.
- Deoxyuridine <=> dUMP. dUMP + H2O <=> Deoxyuridine + Orthophosphate (R02102, EC 3.1.3.5). Catalysed by 5'/3'-nucleotidase: surE.
- beta-D-Fructose 6-phosphate <=> alpha-D-Glucose 6-phosphate. alpha-D-Glucose 6-phosphate <=> beta-D-Fructose 6-phosphate (R02740, EC 5.3.1.9). Catalysed by glucose-6-phosphate isomerase: pgi.
- 3-Oxoacyl-[acyl-carrier protein] <=> (3R)-3-Hydroxyacyl-[acyl-carrier protein]. (3R)-3-Hydroxyacyl-[acyl-carrier protein] + NADP+ <=> 3-Oxoacyl-[acyl-carrier protein] + NADPH + H+ (R02767, EC 1.1.1.100). Catalysed by 3-oxoacyl-[acyl-carrier protein] reductase: fabG.
- (3R)-3-Hydroxyacyl-[acyl-carrier protein] <=> trans-2,3-Dehydroacyl-[acyl-carrier protein]. (3R)-3-Hydroxyacyl-[acyl-carrier protein] <=> trans-2,3-Dehydroacyl-[acyl-carrier protein] + H2O (R10208, EC 4.2.1.59). Catalysed by 3-hydroxyacyl-[acyl-carrier-protein] dehydratase: fabZ.
- UDP-N-acetylmuramoyl-L-alanine <=> UDP-N-acetylmuramoyl-L-alanyl-D-glutamate. ATP + UDP-N-acetylmuramoyl-L-alanine + D-Glutamate <=> ADP + Orthophosphate + UDP-N-acetylmuramoyl-L-alanyl-D-glutamate (R02783, EC 6.3.2.9). Catalysed by UDP-N-acetylmuramoylalanine--D-glutamate ligase: murD (CTRC69_04050).
- UDP-N-acetylmuramoyl-L-alanyl-gamma-D-glutamyl-L-lysine <=> UDPMurNAc(oyl-L-Ala-D-gamma-Glu-L-Lys-D-Ala-D-Ala). ATP + UDP-N-acetylmuramoyl-L-alanyl-gamma-D-glutamyl-L-lysine + D-Alanyl-D-alanine <=> ADP + Orthophosphate + UDPMurNAc(oyl-L-Ala-D-gamma-Glu-L-Lys-D-Ala-D-Ala) (R04573, EC 6.3.2.10). Catalysed by UDP-N-acetylmuramoyl-tripeptide--D-alanyl-D-alanine ligase: CTRC69_04040.
- UDPMurNAc(oyl-L-Ala-D-gamma-Glu-L-Lys-D-Ala-D-Ala) <=> MurAc(oyl-L-Ala-D-gamma-Glu-L-Lys-D-Ala-D-Ala)-diphospho-undecaprenol. UDPMurNAc(oyl-L-Ala-D-gamma-Glu-L-Lys-D-Ala-D-Ala) + di-trans,poly-cis-Undecaprenyl phosphate <=> UMP + MurAc(oyl-L-Ala-D-gamma-Glu-L-Lys-D-Ala-D-Ala)-diphospho-undecaprenol (R05629, EC 2.7.8.13). Catalysed by phospho-N-acetylmuramoyl-pentapeptide-transferase: mraY.
- MurAc(oyl-L-Ala-D-gamma-Glu-L-Lys-D-Ala-D-Ala)-diphospho-undecaprenol <=> Undecaprenyl-diphospho-N-acetylmuramoyl-(N-acetylglucosamine)-L-alanyl-gamma-D-glutamyl-L-lysyl-D-alanyl-D-alanine. MurAc(oyl-L-Ala-D-gamma-Glu-L-Lys-D-Ala-D-Ala)-diphospho-undecaprenol + UDP-N-acetyl-alpha-D-glucosamine <=> Undecaprenyl-diphospho-N-acetylmuramoyl-(N-acetylglucosamine)-L-alanyl-gamma-D-glutamyl-L-lysyl-D-alanyl-D-alanine + UDP (R05662, EC 2.4.1.227). Catalysed by UDP-N-acetylglucosamine--N-acetylmuramyl-(pentapeptide) pyrophosphoryl-undecaprenol N-acetylglucosamine transferase: murG.
- XTP <=> Xanthosine 5'-phosphate. XTP + H2O <=> Xanthosine 5'-phosphate + Diphosphate (R02720, EC 3.6.1.66). Catalysed by XTP/dITP diphosphohydrolase: CTRC69_03210.
- 3'-AMP <=> Adenosine. 3'-AMP + H2O <=> Adenosine + Orthophosphate (R01562, EC 3.1.3.6). Catalysed by 5'/3'-nucleotidase: surE.
- 3'-UMP <=> Uridine. 3'-UMP + H2O <=> Uridine + Orthophosphate (R01877, EC 3.1.3.6). Catalysed by 5'/3'-nucleotidase: surE.
- L-Selenocysteine <=> L-Alanine + Hydrogen selenide. L-Selenocysteine + Reduced acceptor <=> Hydrogen selenide + L-Alanine + Acceptor (R03599, EC 4.4.1.16). Catalysed by cysteine desulfurase / selenocysteine lyase: CTRC69_03665.
- Glutaminyl-tRNA <=> L-Glutamyl-tRNA(Gln). Glutaminyl-tRNA + L-Glutamate + Orthophosphate + ADP <=> L-Glutamyl-tRNA(Gln) + L-Glutamine + ATP + H2O (R03905, EC 6.3.5.7). Catalysed by aspartyl-tRNA(Asn)/glutamyl-tRNA(Gln) amidotransferase subunit A: gatA (CTRC69_00020); aspartyl-tRNA(Asn)/glutamyl-tRNA(Gln) amidotransferase subunit B: gatB (CTRC69_00025); aspartyl-tRNA(Asn)/glutamyl-tRNA(Gln) amidotransferase subunit C: gatC (CTRC69_00015).
- 3'-CMP <=> Cytidine. 3'-CMP + H2O <=> Cytidine + Orthophosphate (R02370, EC 3.1.3.6). Catalysed by 5'/3'-nucleotidase: surE.
- L-Selenomethionine <=> Selenomethionyl-tRNA(Met). ATP + L-Selenomethionine + tRNA(Met) <=> AMP + Diphosphate + Selenomethionyl-tRNA(Met) (R04773, EC 6.1.1.10). Catalysed by methionyl-tRNA synthetase: CTRC69_00170.
- Guanosine 3'-phosphate <=> Guanosine. Guanosine 3'-phosphate + H2O <=> Guanosine + Orthophosphate (R02148, EC 3.1.3.6). Catalysed by 5'/3'-nucleotidase: surE.
- (R)-Lipoate <=> Lipoyl-AMP. ATP + (R)-Lipoate <=> Diphosphate + Lipoyl-AMP (R07770, EC 6.3.1.20). Catalysed by lipoate---protein ligase: CTRC69_01485, CTRC69_02665.
- (R)-Lipoate <=> Enzyme N6-(lipoyl)lysine. ATP + (R)-Lipoate + [Lipoyl-carrier protein]-L-lysine <=> Protein N6-(lipoyl)lysine + AMP + Diphosphate (R11143, EC 6.3.1.20). Catalysed by lipoate---protein ligase: CTRC69_01485, CTRC69_02665.
- H. pylori KDO2-lipid IVA <=> Stearoyl-KDO2-lipid IVA. Octadecanoyl-[acyl-carrier protein] + H. pylori KDO2-lipid IVA <=> Stearoyl-KDO2-lipid IVA + Acyl-carrier protein (R12193, EC 2.3.1.-). Catalysed by Kdo2-lipid IVA lauroyltransferase/acyltransferase: CTRC69_00055.
- Acyl-[acyl-carrier protein] <=> Acyl phosphate. Acyl-[acyl-carrier protein] + Orthophosphate <=> Acyl phosphate + Acyl-carrier protein (R12240, EC 2.3.1.274). Catalysed by phosphate acyltransferase: CTRC69_04335.
- (R)-Lipoate <=> Lipoylprotein. ATP + (R)-Lipoate + Glycine cleavage system H <=> Lipoylprotein + AMP + Diphosphate (R12433, EC 6.3.1.20). Catalysed by lipoate---protein ligase: CTRC69_01485, CTRC69_02665.
- Dihydrolipoate <=> Dihydrolipoyl-AMP. ATP + Dihydrolipoate <=> Dihydrolipoyl-AMP + Diphosphate (R12434). Catalysed by lipoate---protein ligase: CTRC69_01485, CTRC69_02665.
- Acyl-[acyl-carrier protein] + Malonyl-[acyl-carrier protein] <=> 3-Oxoacyl-[acyl-carrier protein] + CO2 + Acyl-carrier protein (R02768, EC 2.3.1.179). Catalysed by 3-oxoacyl-[acyl-carrier-protein] synthase II: CTRC69_04110.

Other genes on the map
- CTRC69_01600: V-type ATP synthase subunit A [K02117; EC 7.1.2.2, 7.2.2.1]
- CTRC69_01595: V-type ATP synthase subunit B [K02118]
- CTRC69_01590: V-type ATP synthase subunit D [K02120]
- CTRC69_01610: V-type ATP synthase subunit E [K02121]
- CTRC69_01585: V-type ATP synthase subunit I [K02123]
- CTRC69_01580: V-type ATP synthase subunit K [K02124]
- CTRC69_01410: penicillin-binding protein [K03587; EC 3.4.16.4]
- CTRC69_02925: D-alanyl-D-alanine carboxypeptidase [K07258; EC 3.4.16.4]

Modules complete in this genome
- Shikimate pathway, phosphoenolpyruvate + erythrose-4P => chorismate (M00022)
- Pyrimidine ribonucleotide biosynthesis, UMP => UDP/UTP,CDP/CTP (M00052)
- Deoxyribonucleotide biosynthesis, ADP/GDP/CDP/UDP => dATP/dGTP/dCTP/dUTP (M00053)
- Glycolysis, core module involving three-carbon compounds (M00002)
- Pentose phosphate pathway (Pentose phosphate cycle) (M00004)
- Pentose phosphate pathway, oxidative phase, glucose-6P => ribulose-5P (M00006)
- Pentose phosphate pathway, non-oxidative phase, fructose-6P => ribose-5P (M00007)
- Heme biosynthesis, plants and bacteria, glutamate => heme (M00121)
- Fatty acid biosynthesis, initiation (M00082)
- Fatty acid biosynthesis, elongation (M00083)
- Pyruvate oxidation, pyruvate => acetyl-CoA (M00307)
- Phosphatidylethanolamine (PE) biosynthesis, PA => PS => PE (M00093)
- Tetrahydrofolate biosynthesis, mediated by ribA and trpF, GTP => THF (M00840)
- Glycogen biosynthesis, glucose-1P => glycogen/starch (M00854)
- UDP-GlcNAc biosynthesis, prokaryotes, Fru-6P => UDP-GlcNAc (M00909)
- UDP-MurNAc biosynthesis, Fru-6P => UDP-MurNAc (M00995)

Related pathways
- Glycolysis / Gluconeogenesis; Citrate cycle (TCA cycle); Pentose phosphate pathway; Fructose and mannose metabolism; Fatty acid biosynthesis; Ubiquinone and other terpenoid-quinone biosynthesis; Oxidative phosphorylation; Purine metabolism; Pyrimidine metabolism; Alanine, aspartate and glutamate metabolism; Glycine, serine and threonine metabolism; Monobactam biosynthesis; Cysteine and methionine metabolism; Valine, leucine and isoleucine degradation; Valine, leucine and isoleucine biosynthesis; Lysine biosynthesis; Lysine degradation; Arginine and proline metabolism; Phenylalanine, tyrosine and tryptophan biosynthesis; Selenocompound metabolism; D-Amino acid metabolism; Glutathione metabolism; Starch and sucrose metabolism; Amino sugar and nucleotide sugar metabolism; Lipopolysaccharide biosynthesis; O-Antigen nucleotide sugar biosynthesis; Peptidoglycan biosynthesis; Glycerolipid metabolism; Glycerophospholipid metabolism; Pyruvate metabolism; Glyoxylate and dicarboxylate metabolism; Propanoate metabolism; One carbon pool by folate; Methane metabolism; Carbon fixation by Calvin cycle; Other carbon fixation pathways; Thiamine metabolism; Riboflavin metabolism; Nicotinate and nicotinamide metabolism; Pantothenate and CoA biosynthesis; Biotin metabolism; Lipoic acid metabolism; Folate biosynthesis; Porphyrin metabolism; Terpenoid backbone biosynthesis; Sulfur metabolism
